Cardiolipin Biosynthesis CL(i-13:0/a-15:0/a-15:0/i-14:0) (SMP0055630, PW056547)

Organism: Homo sapiens
Category: Disease

Description:
Cardiolipin (CL) is an important component of the inner mitochondrial membrane where it constitutes about 20% of the total lipid composition. It is essential for the optimal function of numerous enzymes that are involved in mitochondrial energy metabolism. (Wikipedia) Cardiolipin biosynthesis occurs mainly in the mitochondria, but there also exists an alternative synthesis route for CDP-diacylglycerol that takes place in the endoplasmic reticulum. This second route may supplement this pathway. All membrane-localized enzymes are coloured dark green in the image. First, dihydroxyacetone phosphate (or glycerone phosphate) from glycolysis is used by the cytosolic enzyme glycerol-3-phosphate dehydrogenase [NAD(+)] to synthesize sn-glycerol 3-phosphate. Second, the mitochondrial outer membrane enzyme glycerol-3-phosphate acyltransferase esterifies an acyl-group to the sn-1 position of sn-glycerol 3-phosphate to form 1-acyl-sn-glycerol 3-phosphate (lysophosphatidic acid or LPA). Third, the enzyme 1-acyl-sn-glycerol-3-phosphate acyltransferase converts LPA into phosphatidic acid (PA or 1,2-diacyl-sn-glycerol 3-phosphate) by esterifying an acyl-group to the sn-2 position of the glycerol backbone. PA is then transferred to the inner mitochondrial membrane to continue cardiolipin synthesis. Fourth, magnesium-dependent phosphatidate cytidylyltransferase catalyzes the conversion of PA into CDP-diacylglycerol. Fifth, CDP-diacylglycerol--glycerol-3-phosphate 3-phosphatidyltransferase synthesizes phosphatidylglycerophosphate (PGP). Sixth, phosphatidylglycerophosphatase and protein-tyrosine phosphatase dephosphorylates PGP to form phosphatidylglycerol (PG). Last, cardiolipin synthase catalyzes the synthesis of cardiolipin by transferring a phosphatidyl group from a second CDP-diacylglycerol to PG. It requires a divalent metal cation cofactor. Newly synthesized cardiolipins undergo remodeling, a process carried out by the enzyme tafazzin. A mutated tafazzin gene disrupts this post-synthetic remodeling and causes Barth syndrome (BTHS), an X-linked human disease (PMID: 16973164). BTHS patients seem to lack acyl specificity and consequently, many potential cardiolipin species can exist (PMID: 16226238).

Steps:
1. NADH + Dihydroxyacetone phosphate + Hydrogen Ion => NAD + Glycerol 3-phosphate; enzyme: Glycerol-3-phosphate dehydrogenase [NAD(+)], cytoplasmic (GPD1)
2. Isotridecanoyl-CoA + Glycerol 3-phosphate => Coenzyme A + LPA(i-13:0/0:0); enzyme: Glycerol-3-phosphate acyltransferase 1, mitochondrial (GPAM)
3. LPA(i-13:0/0:0) + Anteisopentadecanoyl-CoA => Coenzyme A + PA(i-13:0/a-15:0); enzyme: 1-acyl-sn-glycerol-3-phosphate acyltransferase epsilon (AGPAT5)
4. Cytidine triphosphate + PA(i-13:0/a-15:0) => CDP-DG(i-13:0/a-15:0) + Pyrophosphate; enzyme: Phosphatidate cytidylyltransferase 2 (CDS2); EC 2.7.7.41
5. CDP-DG(i-13:0/a-15:0) + Glycerol 3-phosphate => PGP(i-13:0/a-15:0) + Cytidine monophosphate; enzyme: CDP-diacylglycerol--glycerol-3-phosphate 3-phosphatidyltransferase, mitochondrial (PGS1); EC 2.7.8.5
6. PGP(i-13:0/a-15:0) + Water => PG(i-13:0/a-15:0) + Phosphate; enzyme: Phosphatidylglycerophosphatase and protein-tyrosine phosphatase 1 (PTPMT1)
7. CDP-DG(a-15:0/i-14:0) + PG(i-13:0/a-15:0) => Cytidine monophosphate + CL(i-13:0/a-15:0/a-15:0/i-14:0); enzyme: Cardiolipin synthase (CRLS1)

Linked pathways:
Glycolysis via Dihydroxyacetone phosphate

Proteins:
Phosphatidate cytidylyltransferase 2 (CDS2, O95674); Cardiolipin synthase (CRLS1, Q9UJA2); CDP-diacylglycerol--glycerol-3-phosphate 3-phosphatidyltransferase, mitochondrial (PGS1, Q32NB8); Glycerol-3-phosphate acyltransferase 1, mitochondrial (GPAM, Q9HCL2); Glycerol-3-phosphate dehydrogenase [NAD(+)], cytoplasmic (GPD1, P21695); Phosphatidylglycerophosphatase and protein-tyrosine phosphatase 1 (PTPMT1, Q8WUK0); 1-acyl-sn-glycerol-3-phosphate acyltransferase epsilon (AGPAT5, Q9NUQ2)

Metabolites:
Anteisopentadecanoyl-CoA; CDP-DG(a-15:0/i-14:0); CDP-DG(i-13:0/a-15:0); CL(i-13:0/a-15:0/a-15:0/i-14:0); Coenzyme A; Cytidine monophosphate; Cytidine triphosphate; Dihydroxyacetone phosphate; Glycerol 3-phosphate; Hydrogen Ion; Isotridecanoyl-CoA; LPA(i-13:0/0:0); NAD; NADH; PA(i-13:0/a-15:0); PG(i-13:0/a-15:0); PGP(i-13:0/a-15:0); Phosphate; Pyrophosphate; Water

References:
PMID 16678169, PMID 21173190, PMID 22409430, PMID 18238778, PMID 16460752, PMID 24549054, PMID 7772607, PMID 14702039, PMID 17974005